One subsystem of EMBL GEMs Halomonas pantelleriensis AAP, a genome-scale metabolic model of Halomonas pantelleriensis AAP: 3 reactions and 2 genes.
The model file names no subsystems; reactions are grouped by the subsystem or pathway that their identifiers have in BiGG, VMH, KEGG or MetaCyc, so a group may be only a fragment of its pathway.

1. Dihydropyrimidinase (5,6-dihydrouracil), EC 3.5.2.2
   5,6-dihydrouracil + H2O => H+ + N-Carbamoyl-beta-alanine  (cytosol)

2. B-ureidopropionase, EC 3.5.1.6
   2 H+ + H2O + N-Carbamoyl-beta-alanine => Beta-Alanine + CO2 + Ammonium  (cytosol)
   Genes: WP_089659201.1

3. Dihydrouracil dehydrogenase (NADP), EC 1.3.1.2
   5,6-dihydrouracil + NADP+ <=> H+ + NADPH + Uracil  (cytosol)
   Genes: WP_089659001.1

Subsystem: Pyrimidine catabolism